A KEGG organism pathway
Organism: Burkholderia latens (Prokaryotes > Bacteria > Betaproteobacteria > Burkholderia)
The steps and any description are KEGG's general ones. This genome's genes are matched to them by orthology.

Reaction sequence 1:
(1) Benzoate => (1R,6S)-1,6-Dihydroxycyclohexa-2,4-diene-1-carboxylate. Benzoate + NADH + H+ + Oxygen <=> (1R,6S)-1,6-Dihydroxycyclohexa-2,4-diene-1-carboxylate + NAD+ (R05621, EC 1.14.12.10). Catalysed by benzoate/toluate 1,2-dioxygenase subunit alpha: WK25_16355; benzoate/toluate 1,2-dioxygenase subunit beta: WK25_16350; benzoate/toluate 1,2-dioxygenase reductase component: WK25_16345.
(2) (1R,6S)-1,6-Dihydroxycyclohexa-2,4-diene-1-carboxylate => Catechol. (1R,6S)-1,6-Dihydroxycyclohexa-2,4-diene-1-carboxylate + NAD+ <=> Catechol + NADH + CO2 + H+ (R00813, EC 1.3.1.25). Catalysed by dihydroxycyclohexadiene carboxylate dehydrogenase: benD (WK25_16340).
(3) New starting compound: Toluate => cis-1,2-Dihydroxy-4-methylcyclohexa-3,5-diene-1-carboxylate. Toluate + Oxygen + NADH + H+ <=> cis-1,2-Dihydroxy-4-methylcyclohexa-3,5-diene-1-carboxylate + NAD+ (R05290, EC 1.14.12.-). Catalysed by benzoate/toluate 1,2-dioxygenase subunit alpha: WK25_16355; benzoate/toluate 1,2-dioxygenase subunit beta: WK25_16350; benzoate/toluate 1,2-dioxygenase reductase component: WK25_16345.
(4) cis-1,2-Dihydroxy-4-methylcyclohexa-3,5-diene-1-carboxylate => 4-Methylcatechol. cis-1,2-Dihydroxy-4-methylcyclohexa-3,5-diene-1-carboxylate + NAD+ <=> 4-Methylcatechol + CO2 + NADH + H+ (R05292, EC 1.3.1.67). Catalysed by dihydroxycyclohexadiene carboxylate dehydrogenase: benD.
(5) New starting compound: o-Toluate => 1,2-Dihydroxy-6-methylcyclohexa-3,5-dienecarboxylate. o-Toluate + Oxygen + NADH + H+ <=> 1,2-Dihydroxy-6-methylcyclohexa-3,5-dienecarboxylate + NAD+ (R05428, EC 1.14.12.-). Catalysed by benzoate/toluate 1,2-dioxygenase subunit alpha: WK25_16355; benzoate/toluate 1,2-dioxygenase subunit beta: WK25_16350; benzoate/toluate 1,2-dioxygenase reductase component: WK25_16345.
(6) 1,2-Dihydroxy-6-methylcyclohexa-3,5-dienecarboxylate => 2,3-Dihydroxytoluene. 1,2-Dihydroxy-6-methylcyclohexa-3,5-dienecarboxylate + NAD+ <=> 2,3-Dihydroxytoluene + NADH + CO2 + H+ (R05314, EC 1.3.1.68). Catalysed by dihydroxycyclohexadiene carboxylate dehydrogenase: benD.
(7) New starting compound: m-Methylbenzoate => 1,6-Dihydroxy-5-methylcyclohexa-2,4-dienecarboxylate. m-Methylbenzoate + NADH + Oxygen + H+ <=> 1,6-Dihydroxy-5-methylcyclohexa-2,4-dienecarboxylate + NAD+ (R05665, EC 1.14.12.-). Catalysed by benzoate/toluate 1,2-dioxygenase subunit alpha: WK25_16355; benzoate/toluate 1,2-dioxygenase subunit beta: WK25_16350; benzoate/toluate 1,2-dioxygenase reductase component: WK25_16345.
(8) 1,6-Dihydroxy-5-methylcyclohexa-2,4-dienecarboxylate => 2,3-Dihydroxytoluene. 1,6-Dihydroxy-5-methylcyclohexa-2,4-dienecarboxylate + NAD+ <=> 2,3-Dihydroxytoluene + CO2 + NADH + H+ (R05309, EC 1.3.1.-). Catalysed by dihydroxycyclohexadiene carboxylate dehydrogenase: benD.

Reaction sequence 2 (genes listed for only part of it):
(1) trans-Cinnamate => cis-3-(3-Carboxyethenyl)-3,5-cyclohexadiene-1,2-diol. trans-Cinnamate + Oxygen + NADH + H+ <=> cis-3-(3-Carboxyethenyl)-3,5-cyclohexadiene-1,2-diol + NAD+ (R06783, EC 1.14.12.19). Catalysed by 3-phenylpropionate/trans-cinnamate dioxygenase ferredoxin reductase component: WK25_25785; 3-phenylpropionate/trans-cinnamate dioxygenase ferredoxin component: WK25_25845.
(2) cis-3-(3-Carboxyethenyl)-3,5-cyclohexadiene-1,2-diol => trans-2,3-Dihydroxycinnamate. Reaction R06785. No gene is listed for this step.
(3) From the substrate of step 1: trans-Cinnamate => trans-3-Hydroxycinnamate. Reaction R06781. No gene is listed for this step.
(4) trans-3-Hydroxycinnamate => trans-2,3-Dihydroxycinnamate. trans-3-Hydroxycinnamate + Oxygen + NADH + H+ <=> trans-2,3-Dihydroxycinnamate + H2O + NAD+ (R06787, EC 1.14.13.127). Catalysed by 3-(3-hydroxy-phenyl)propionate hydroxylase: WK25_03795, WK25_17345, WK25_27500.
(5) trans-2,3-Dihydroxycinnamate => 2-Hydroxy-6-ketononatrienedioate. trans-2,3-Dihydroxycinnamate + Oxygen <=> 2-Hydroxy-6-ketononatrienedioate (R06788, EC 1.13.11.16). Catalysed by 2,3-dihydroxyphenylpropionate 1,2-dioxygenase: mhpB (WK25_27495).
(6) 2-Hydroxy-6-ketononatrienedioate => 2-Hydroxy-2,4-pentadienoate. 2-Hydroxy-6-ketononatrienedioate + H2O <=> 2-Hydroxy-2,4-pentadienoate + Fumarate (R06789, EC 3.7.1.14). Catalysed by 2-hydroxy-6-oxonona-2,4-dienedioate hydrolase: WK25_27470.
(7) 2-Hydroxy-2,4-pentadienoate => 4-Hydroxy-2-oxopentanoate. 2-Hydroxy-2,4-pentadienoate + H2O <=> 4-Hydroxy-2-oxopentanoate (R02601, EC 4.2.1.80). Catalysed by 2-keto-4-pentenoate hydratase: WK25_27490.
(8) 4-Hydroxy-2-oxopentanoate => Acetaldehyde. Acetaldehyde + Pyruvate <=> 4-Hydroxy-2-oxopentanoate (R00750, EC 4.1.3.39). Catalysed by 4-hydroxy 2-oxovalerate aldolase: WK25_27480.
(9) Acetaldehyde => Acetyl-CoA. Acetaldehyde + CoA + NAD+ <=> Acetyl-CoA + NADH + H+ (R00228, EC 1.2.1.10). Catalysed by acetaldehyde dehydrogenase: WK25_27485.

Reaction sequence 3:
(1) 3,4-Dihydroxyphenylacetate => 2-Hydroxy-5-carboxymethylmuconate semialdehyde. 3,4-Dihydroxyphenylacetate + Oxygen <=> 2-Hydroxy-5-carboxymethylmuconate semialdehyde (R03303, EC 1.13.11.15). Catalysed by 3,4-dihydroxyphenylacetate 2,3-dioxygenase: WK25_23655.
(2) 2-Hydroxy-5-carboxymethylmuconate semialdehyde => 5-Carboxymethyl-2-hydroxymuconate. 2-Hydroxy-5-carboxymethylmuconate semialdehyde + NAD+ + H2O <=> 5-Carboxymethyl-2-hydroxymuconate + NADH + H+ (R04418, EC 1.2.1.60). Catalysed by 5-carboxymethyl-2-hydroxymuconic-semialdehyde dehydrogenase: WK25_23650.
(3) 5-Carboxymethyl-2-hydroxymuconate <=> 5-Carboxy-2-oxohept-3-enedioate (R04379, EC 5.3.3.10). Catalysed by 5-carboxymethyl-2-hydroxymuconate isomerase: WK25_23660.
(4) 5-Carboxy-2-oxohept-3-enedioate => 2-Hydroxyhepta-2,4-dienedioate. 5-Carboxy-2-oxohept-3-enedioate <=> 2-Hydroxyhepta-2,4-dienedioate + CO2 (R04380, EC 4.1.1.68). Catalysed by 5-oxopent-3-ene-1,2,5-tricarboxylate decarboxylase / 2-hydroxyhepta-2,4-diene-1,7-dioate isomerase: WK25_23640, WK25_23645.
(5) 2-Hydroxyhepta-2,4-dienedioate => 2-Oxohept-3-enedioate. 2-Oxohept-3-enedioate <=> 2-Hydroxyhepta-2,4-dienedioate (R04134, EC 5.3.3.-). Catalysed by 5-oxopent-3-ene-1,2,5-tricarboxylate decarboxylase / 2-hydroxyhepta-2,4-diene-1,7-dioate isomerase: WK25_23640, WK25_23645.

Reaction sequence 4:
(1) Catechol => cis,cis-Muconate. Catechol + Oxygen <=> cis,cis-Muconate (R00817, EC 1.13.11.1). Catalysed by catechol 1,2-dioxygenase: WK25_16360, WK25_21470.
(2) cis,cis-Muconate <=> (S)-5-Oxo-2,5-dihydrofuran-2-acetate (R06989, EC 5.5.1.1). Catalysed by muconate cycloisomerase: WK25_16370, WK25_21475.
(3) (S)-5-Oxo-2,5-dihydrofuran-2-acetate <=> 2-Oxo-2,3-dihydrofuran-5-acetate (R06990, EC 5.3.3.4). Catalysed by muconolactone D-isomerase: WK25_16365, WK25_21465.
(4) 2-Oxo-2,3-dihydrofuran-5-acetate => 3-Oxoadipate. 2-Oxo-2,3-dihydrofuran-5-acetate + H2O <=> 3-Oxoadipate (R02991, EC 3.1.1.24). Catalysed by 3-oxoadipate enol-lactonase: WK25_17620, WK25_19720.

Further reactions:
* 2-Hydroxymuconate <=> gamma-Oxalocrotonate (R03966, EC 5.3.2.6). Catalysed by 4-oxalocrotonate tautomerase: WK25_18230, WK25_21915, WK25_25710.
* 2-Hydroxy-5-methyl-cis,cis-muconate <=> 2-Oxo-5-methyl-cis-muconate (R05389, EC 5.3.2.6). Catalysed by 4-oxalocrotonate tautomerase: WK25_18230, WK25_21915, WK25_25710.
* p-Tolualdehyde => Toluate. p-Tolualdehyde + NADP+ + H2O <=> Toluate + NADPH + H+ (R05289, EC 1.2.1.28). Catalysed by benzaldehyde dehydrogenase (NAD): WK25_12530.
* 2-Methylbenzaldehyde => o-Toluate. 2-Methylbenzaldehyde + NADP+ + H2O <=> o-Toluate + NADPH + H+ (R05663, EC 1.2.1.28). Catalysed by benzaldehyde dehydrogenase (NAD): WK25_12530.
* 3-Methylbenzaldehyde => m-Methylbenzoate. 3-Methylbenzaldehyde + NADP+ + H2O <=> m-Methylbenzoate + NADPH + H+ (R05664, EC 1.2.1.28). Catalysed by benzaldehyde dehydrogenase (NAD): WK25_12530.
* Benzaldehyde => Benzoate. Benzaldehyde + NAD+ + H2O <=> Benzoate + NADH + H+ (R01419, EC 1.2.1.28). Catalysed by benzaldehyde dehydrogenase (NAD): WK25_12530.
* Succinate + 2-Hydroxy-2,4-pentadienoate => 2-Hydroxy-6-oxonona-2,4-diene-1,9-dioate. 2-Hydroxy-2,4-pentadienoate + Succinate <=> 2-Hydroxy-6-oxonona-2,4-diene-1,9-dioate + H2O (R02603, EC 3.7.1.14). Catalysed by 2-hydroxy-6-oxonona-2,4-dienedioate hydrolase: WK25_27470.
* 4-Methylcatechol => 3-Methyl-cis,cis-hexadienedioate. 4-Methylcatechol + Oxygen <=> 3-Methyl-cis,cis-hexadienedioate (R05299, EC 1.13.11.1). Catalysed by catechol 1,2-dioxygenase: WK25_16360, WK25_21470.
* 3-Methyl-cis,cis-hexadienedioate <=> 3-Methylmuconolactone (R09229, EC 5.5.1.1). Catalysed by muconate cycloisomerase: WK25_16370, WK25_21475.
* Toluate => cis-1,2-Dihydroxy-4-methylcyclohexa-3,5-diene-1-carboxylate. Toluate + Oxygen + NADPH + H+ <=> cis-1,2-Dihydroxy-4-methylcyclohexa-3,5-diene-1-carboxylate + NADP+ (R05291, EC 1.14.12.-). Catalysed by benzoate/toluate 1,2-dioxygenase subunit alpha: WK25_16355; benzoate/toluate 1,2-dioxygenase subunit beta: WK25_16350; benzoate/toluate 1,2-dioxygenase reductase component: WK25_16345.
* cis-1,2-Dihydroxy-4-methylcyclohexa-3,5-diene-1-carboxylate => 4-Methylcatechol. cis-1,2-Dihydroxy-4-methylcyclohexa-3,5-diene-1-carboxylate + NADP+ <=> 4-Methylcatechol + CO2 + NADPH + H+ (R05293, EC 1.3.1.67). Catalysed by dihydroxycyclohexadiene carboxylate dehydrogenase: benD.
* 3,4-Dihydroxybenzoate => 3-Carboxy-cis,cis-muconate. 3,4-Dihydroxybenzoate + Oxygen <=> 3-Carboxy-cis,cis-muconate (R01631, EC 1.13.11.3). Catalysed by protocatechuate 3,4-dioxygenase, alpha subunit: WK25_23380; protocatechuate 3,4-dioxygenase, beta subunit: WK25_23385.
* 3-Carboxy-cis,cis-muconate => 2-Carboxy-2,5-dihydro-5-oxofuran-2-acetate. 2-Carboxy-2,5-dihydro-5-oxofuran-2-acetate <=> 3-Carboxy-cis,cis-muconate (R03307, EC 5.5.1.2). Catalysed by 3-carboxy-cis,cis-muconate cycloisomerase: WK25_19715.
* 2-Carboxy-2,5-dihydro-5-oxofuran-2-acetate => 2-Oxo-2,3-dihydrofuran-5-acetate. 2-Carboxy-2,5-dihydro-5-oxofuran-2-acetate <=> 2-Oxo-2,3-dihydrofuran-5-acetate + CO2 (R03470, EC 4.1.1.44). Catalysed by 4-carboxymuconolactone decarboxylase: WK25_00420, WK25_08920, WK25_19725, WK25_21115, WK25_22985.
* 4-Hydroxybenzoate => 3,4-Dihydroxybenzoate. 4-Hydroxybenzoate + Oxygen + NADPH + H+ <=> 3,4-Dihydroxybenzoate + NADP+ + H2O (R01298, EC 1.14.13.2). Catalysed by p-hydroxybenzoate 3-monooxygenase: WK25_19700.
* Benzoate => (1R,6S)-1,6-Dihydroxycyclohexa-2,4-diene-1-carboxylate. Benzoate + NADPH + H+ + Oxygen <=> (1R,6S)-1,6-Dihydroxycyclohexa-2,4-diene-1-carboxylate + NADP+ (R05622, EC 1.14.12.10). Catalysed by benzoate/toluate 1,2-dioxygenase subunit alpha: WK25_16355; benzoate/toluate 1,2-dioxygenase subunit beta: WK25_16350; benzoate/toluate 1,2-dioxygenase reductase component: WK25_16345.
* 3-Hydroxybenzaldehyde => 3-Hydroxybenzoate. 3-Hydroxybenzaldehyde + NAD+ + H2O <=> 3-Hydroxybenzoate + NADH + H+ (R07667, EC 1.2.1.28). Catalysed by benzaldehyde dehydrogenase (NAD): WK25_12530.
* Phenol => 4-Hydroxybenzoate. 4-Hydroxybenzoate <=> Phenol + CO2 (R01238, EC 4.1.1.61). Catalysed by flavin prenyltransferase: WK25_00235.
* epsilon-Caprolactone => 6-Hydroxyhexanoic acid. epsilon-Caprolactone + H2O <=> 6-Hydroxyhexanoic acid (R03751, EC 3.1.1.17). Catalysed by gluconolactonase: WK25_27330.
* 4-Hydroxyphenylacetate => 3,4-Dihydroxyphenylacetate. 4-Hydroxyphenylacetate + Oxygen + NADH + H+ <=> 3,4-Dihydroxyphenylacetate + NAD+ + H2O (R02698, EC 1.14.14.9). Catalysed by 4-hydroxyphenylacetate 3-monooxygenase: WK25_13940; flavin reductase (NADH): WK25_18270.
* 2-Chloromaleylacetate => 2-Maleylacetate. 2-Chloromaleylacetate + NADH <=> 2-Maleylacetate + NAD+ + Cl- (R05355, EC 1.3.1.32). Catalysed by maleylacetate reductase: WK25_22600.
* 3-(3-Hydroxyphenyl)propanoic acid => 3-(2,3-Dihydroxyphenyl)propanoate. 3-(3-Hydroxyphenyl)propanoic acid + Oxygen + NADH + H+ <=> 3-(2,3-Dihydroxyphenyl)propanoate + H2O + NAD+ (R06786, EC 1.14.13.127). Catalysed by 3-(3-hydroxy-phenyl)propionate hydroxylase: WK25_03795, WK25_17345, WK25_27500.
* 3-(2,3-Dihydroxyphenyl)propanoate => 2-Hydroxy-6-oxonona-2,4-diene-1,9-dioate. 3-(2,3-Dihydroxyphenyl)propanoate + Oxygen <=> 2-Hydroxy-6-oxonona-2,4-diene-1,9-dioate (R04376, EC 1.13.11.16). Catalysed by 2,3-dihydroxyphenylpropionate 1,2-dioxygenase: mhpB.
* Phenylpropanoate => cis-3-(Carboxy-ethyl)-3,5-cyclo-hexadiene-1,2-diol. Phenylpropanoate + Oxygen + NADH + H+ <=> cis-3-(Carboxy-ethyl)-3,5-cyclo-hexadiene-1,2-diol + NAD+ (R06782, EC 1.14.12.19). Catalysed by 3-phenylpropionate/trans-cinnamate dioxygenase ferredoxin reductase component: WK25_25785; 3-phenylpropionate/trans-cinnamate dioxygenase ferredoxin component: WK25_25845.
* 1-Hydroxymethylnaphthalene => 1-Naphthaldehyde. 1-Hydroxymethylnaphthalene + NAD+ <=> 1-Naphthaldehyde + NADH + H+ (R06917, EC 1.1.1.1). Catalysed by S-(hydroxymethyl)glutathione dehydrogenase / alcohol dehydrogenase: WK25_19040; alcohol dehydrogenase, propanol-preferring: WK25_08565, WK25_16635, WK25_24575, WK25_24740.
* (2-Naphthyl)methanol => 2-Naphthaldehyde. (2-Naphthyl)methanol + NAD+ <=> 2-Naphthaldehyde + NADH + H+ (R06927, EC 1.1.1.1). Catalysed by S-(hydroxymethyl)glutathione dehydrogenase / alcohol dehydrogenase: WK25_19040; alcohol dehydrogenase, propanol-preferring: WK25_08565, WK25_16635, WK25_24575, WK25_24740.
* 2-Bromomaleylacetate => 2-Maleylacetate. 2-Bromomaleylacetate + NADH + H+ <=> 2-Maleylacetate + NAD+ + Bromide (R07781, EC 1.3.1.32). Catalysed by maleylacetate reductase: WK25_22600.
* 2-Fluorobenzoate => 6-Fluorocyclohexadiene-cis,cis-1,2-diol-1-carboxylate. 2-Fluorobenzoate + NADH + H+ + Oxygen <=> 6-Fluorocyclohexadiene-cis,cis-1,2-diol-1-carboxylate + NAD+ (R08101, EC 1.14.12.10). Catalysed by benzoate/toluate 1,2-dioxygenase subunit alpha: WK25_16355; benzoate/toluate 1,2-dioxygenase subunit beta: WK25_16350; benzoate/toluate 1,2-dioxygenase reductase component: WK25_16345.
* 3-Fluorobenzoate => 5-Fluorocyclohexadiene-cis,cis-1,2-diol-1-carboxylate. 3-Fluorobenzoate + NADH + H+ + Oxygen <=> 5-Fluorocyclohexadiene-cis,cis-1,2-diol-1-carboxylate + NAD+ (R08109, EC 1.14.12.10). Catalysed by benzoate/toluate 1,2-dioxygenase subunit alpha: WK25_16355; benzoate/toluate 1,2-dioxygenase subunit beta: WK25_16350; benzoate/toluate 1,2-dioxygenase reductase component: WK25_16345.
* 5-Fluorocyclohexadiene-cis,cis-1,2-diol-1-carboxylate => 4-Fluorocatechol. 5-Fluorocyclohexadiene-cis,cis-1,2-diol-1-carboxylate + NAD+ <=> 4-Fluorocatechol + NADH + CO2 + H+ (R08112, EC 1.3.1.25). Catalysed by dihydroxycyclohexadiene carboxylate dehydrogenase: benD.
* 4-Fluorobenzoate => 4-Fluorocyclohexadiene-cis,cis-1,2-diol-1-carboxylate. 4-Fluorobenzoate + NADH + H+ + Oxygen <=> 4-Fluorocyclohexadiene-cis,cis-1,2-diol-1-carboxylate + NAD+ (R08110, EC 1.14.12.10). Catalysed by benzoate/toluate 1,2-dioxygenase subunit alpha: WK25_16355; benzoate/toluate 1,2-dioxygenase subunit beta: WK25_16350; benzoate/toluate 1,2-dioxygenase reductase component: WK25_16345.
* 4-Fluorocyclohexadiene-cis,cis-1,2-diol-1-carboxylate => 4-Fluorocatechol. 4-Fluorocyclohexadiene-cis,cis-1,2-diol-1-carboxylate + NAD+ <=> 4-Fluorocatechol + NADH + CO2 + H+ (R08113, EC 1.3.1.25). Catalysed by dihydroxycyclohexadiene carboxylate dehydrogenase: benD.

The pathway described above: Degradation of aromatic compounds - Burkholderia latens
KEGG pathway blat01220
Class: Pathway map

Modules complete in this genome:
* Homoprotocatechuate degradation, homoprotocatechuate => 2-oxohept-3-enedioate (M00533)
* Trans-cinnamate degradation, trans-cinnamate => acetyl-CoA (M00545)
* Benzoate degradation, benzoate => catechol / methylbenzoate => methylcatechol (M00551)
* Catechol ortho-cleavage, catechol => 3-oxoadipate (M00568)
